mbry_add_from_modelseed (xinlia/BuildGEM): Arginine and proline metabolism
Organism: Methylocystis bryophila
30 reactions.
The model file names no subsystems; reactions are grouped by the subsystem or pathway that their identifiers have in BiGG, VMH, KEGG or MetaCyc, so a group may be only a fragment of its pathway.

reaction | equation | compartment | EC | gene rule | PMID
N2-Acetyl-L-ornithine:2-oxoglutarate aminotransferase | N-Acetylornithine + 2-Oxoglutarate -> L-Glutamate + 2-Acetamido-5-oxopentanoate | cytosol | 2.6.1.11 | - | -
Acetyl-CoA:L-glutamate N-acetyltransferase | Acetyl-CoA + L-Glutamate -> N-Acetyl-L-glutamate + CoA + H+ | cytosol | 2.3.1.1 | - | -
ATP:N-acetyl-L-glutamate 5-phosphotransferase | ATP + N-Acetyl-L-glutamate -> n-acetylglutamyl-phosphate + ADP | cytosol | 2.7.2.8 | - | -
N2-Acetyl-L-ornithine:L-glutamate N-acetyltransferase | L-Glutamate + N-Acetylornithine <-> Ornithine + N-Acetyl-L-glutamate | cytosol | 2.3.1.35 | - | -
Carbamoyl-phosphate:L-ornithine carbamoyltransferase | Ornithine + Carbamoylphosphate -> Citrulline + Phosphate + H+ | cytosol | 2.1.3.3 | - | -
L-Ornithine:2-oxo-acid aminotransferase | 2-Oxoglutarate + Ornithine <-> L-Glutamate5-semialdehyde + L-Glutamate | cytosol | 2.6.1.13 | - | -
L-Glutamate 5-semialdehyde:NAD+ oxidoreductase | H2O + NAD + L-Glutamate5-semialdehyde <-> NADH + L-Glutamate + 2 H+ | cytosol | 1.2.1.88, 1.5.1.12 | - | -
ATP:L-glutamate 5-phosphotransferase | ATP + L-Glutamate -> L-Glutamyl 5-phosphate + ADP | cytosol | 2.7.2.11 | - | -
L-glutamate-5-semialdehyde:NADP+ 5-oxidoreductase (phosphorylating) | NADP + Phosphate + L-Glutamate5-semialdehyde -> NADPH + H+ + L-Glutamyl 5-phosphate | cytosol | 1.2.1.41 | - | -
L-ornithine carboxy-lyase (putrescine-forming) | Ornithine + H+ -> Putrescine + CO2 | cytosol | 4.1.1.17 | - | -
N-acetyl-L-glutamate-5-semialdehyde:NADP+ 5-oxidoreductase (phosphrylating) | 2-Acetamido-5-oxopentanoate + NADP + Phosphate -> NADPH + H+ + n-acetylglutamyl-phosphate | cytosol | 1.2.1.38 | - | -
N2-Acetyl-L-ornithine amidohydrolase | H2O + N-Acetylornithine -> Acetate + Ornithine | cytosol | 3.5.1.14, 3.5.1.16 | - | -
N-acetyl-L-citrulline amidohydrolase | N-Acetyl-L-citrulline + H2O -> Acetate + Citrulline | cytosol | 3.5.1.16 | - | -
4-Guanidinobutanamide amidohydrolase | 4-Guanidinobutanamide + H2O -> NH3 + 4-Guanidinobutanoate | cytosol | 3.5.1.4 | - | -
4-Aminobutyraldehyde:NAD+ oxidoreductase | 4-Aminobutanal + H2O + NADP -> NADPH + 2 H+ + GABA | cytosol | 1.2.1.3 | - | -
L-Arginine:4-aminobutanoate amidinotransferase | GABA + L-Arginine -> 4-Guanidinobutanoate + Ornithine | cytosol | 2.1.4.1 | - | -
N-Acetylputrescine:oxygen oxidoreductase(deaminating)(flavin-containing) | N-Acetylputrescine + H2O + O2 -> N4-Acetylaminobutanal + NH3 + H2O2 | cytosol | 1.4.3.4 | - | -
N4-Acetylaminobutanal:NAD+ oxidoreductase | H2O + NAD + N4-Acetylaminobutanal -> 4-Acetamidobutanoate + NADH + 2 H+ | cytosol | 1.2.1.3 | - | -
Creatinine amidohydrolase | Creatinine + H2O <-> Creatine | cytosol | 3.5.2.10 | - | -
L-Proline:NAD+ 5-oxidoreductase | L-Proline + NAD <-> NADH + 2 H+ + 1-Pyrroline-5-carboxylate | cytosol | 1.5.1.2 | - | -
L-Proline:NADP+ 5-oxidoreductase | NADP + L-Proline <-> NADPH + 2 H+ + 1-Pyrroline-5-carboxylate | cytosol | 1.5.1.2 | - | -
L-proline:(acceptor) oxidoreductase | L-Proline + A -> 1-Pyrroline-5-carboxylate + AH2 | cytosol | 1.5.99.8 | - | -
trans-4-Hydroxy-L-proline:NAD+ 5-oxidoreductase | trans-4-Hydroxy-L-proline + NAD -> 3-Hydroxy-L-1-pyrroline-5-carboxylate + NADH + 2 H+ | cytosol | 1.5.1.2 | - | -
L-1-Pyrroline-3-hydroxy-5-carboxylate:NAD+ oxidoreductase | 2 H2O + NAD + 3-Hydroxy-L-1-pyrroline-5-carboxylate -> 4-Hydroxy-L-glutamate + NADH + H+ | cytosol | 1.5.1.12 | - | -
L-erythro-4-Hydroxyglutamate:NAD+ oxidoreductase | NADH + 2 H+ + 4-Hydroxy-L-glutamate -> L-4-Hydroxyglutamatesemialdehyde + H2O + NAD | cytosol | 1.5.1.12, 1.5.99.8 | - | -
L-1-Pyrroline-3-hydroxy-5-carboxylate:NADP+ oxidoreductase | 2 H2O + NADP + 3-Hydroxy-L-1-pyrroline-5-carboxylate -> NADPH + H+ + 4-Hydroxy-L-glutamate | cytosol | 1.5.1.12 | - | -
L-erythro-4-Hydroxyglutamate:2-oxoglutarate aminotransferase | (2S,4R)-2-amino-4-hydroxypentanedioate + 2-Oxoglutarate -> (2R)-2-hydroxy-4-oxopentanedioate + L-Glutamate | cytosol | 2.6.1.1, 2.6.1.23 | - | -
4-aminobutanal:NAD+ 1-oxidoreductase | H2O + NAD + 4-Aminobutanal -> NADH + 2 H+ + GABA | cytosol | 1.2.1.-, 1.2.1.19, 1.2.1.3 | - | -
Proline dehydrogenase | FAD + L-Proline -> H+ + FADH2 + 1-Pyrroline-5-carboxylate | cytosol | 1.5.99.8 | - | -
trans-4-Hydroxy-L-proline:NADP+ 5-oxidoreductase | NADP + trans-4-Hydroxy-L-proline -> NADPH + 2 H+ + 3-Hydroxy-L-1-pyrroline-5-carboxylate | cytosol | 1.5.1.2 | - | -